Metabolic pathways - Terribacillus saccharophilus (part 5 of 6)
KEGG pathway tap01100
Organism: Terribacillus saccharophilus (Prokaryotes > Bacteria > Bacilli > Terribacillus)
Derived from the reference map by orthology, which does not show that the pathway is active here.

Further reactions
  D-Fructose 1-phosphate <=> D-Fructose 1,6-bisphosphate. ATP + D-Fructose 1-phosphate <=> ADP + D-Fructose 1,6-bisphosphate (R13203, EC 2.7.1.56). Catalysed by 1-phosphofructokinase: GZ22_16915.
  D-Mannose <=> D-Mannose 6-phosphate. Protein N(pi)-phospho-L-histidine + D-Mannose <=> Protein histidine + D-Mannose 6-phosphate (R02630, EC 2.7.1.191). Catalysed by mannose PTS system EIIAB component: GZ22_13000; mannose PTS system EIIC component: GZ22_13005; mannose PTS system EIID component: GZ22_13010.
  D-Fructose <=> D-Fructose 1-phosphate. Protein N(pi)-phospho-L-histidine + D-Fructose <=> Protein histidine + D-Fructose 1-phosphate (R03232, EC 2.7.1.202). Catalysed by fructose PTS system EIIBC or EIIC component: GZ22_16910.
  alpha-D-Glucose <=> beta-D-Glucose (R01602, EC 5.1.3.3). Catalysed by aldose 1-epimerase: GZ22_13790.
  beta-D-Glucose <=> beta-D-Glucose 6-phosphate. ATP + beta-D-Glucose <=> ADP + beta-D-Glucose 6-phosphate (R01600, EC 2.7.1.2). Catalysed by glucokinase: GZ22_09170.
  alpha-D-Glucose <=> Dextrin. Dextrin + H2O <=> D-Glucose + Dextrin (R01791, EC 3.2.1.10). Catalysed by oligo-1,6-glucosidase: GZ22_12780.
  alpha-D-Glucose 6-phosphate <=> alpha-D-Glucose. Protein N(pi)-phospho-L-histidine + D-Glucose <=> Protein histidine + alpha-D-Glucose 6-phosphate (R02738, EC 2.7.1.199). Catalysed by sugar PTS system EIIA component: GZ22_16510; glucose PTS system EIICBA or EIICB component: GZ22_00745, GZ22_00860.
  CMP <=> Cytidine. CMP + H2O <=> Cytidine + Orthophosphate (R00511, EC 3.1.3.5). Catalysed by 5'/3'-nucleotidase: GZ22_05640.
  Cytidine <=> Uridine. Cytidine + H2O <=> Uridine + Ammonia (R01878, EC 3.5.4.5). Catalysed by cytidine deaminase: GZ22_08220, GZ22_12475.
  Uracil <=> Cytosine. Cytosine + H2O <=> Uracil + Ammonia (R00974, EC 3.5.4.1). Catalysed by cytosine/creatinine deaminase: GZ22_13365.
  Cytidine <=> Cytosine. Cytidine + Orthophosphate <=> Cytosine + alpha-D-Ribose 1-phosphate (R02296, EC 2.4.2.2). Catalysed by pyrimidine-nucleoside phosphorylase: deoA.
  CMP <=> Cytidine. ATP + Cytidine <=> ADP + CMP (R00513, EC 2.7.1.48). Catalysed by uridine kinase: GZ22_00050, GZ22_09665.
  CMP <=> Cytidine. UTP + Cytidine <=> UDP + CMP (R00516). Catalysed by uridine kinase: GZ22_00050, GZ22_09665.
  CMP <=> Cytidine. GTP + Cytidine <=> GDP + CMP (R00517, EC 2.7.1.48). Catalysed by uridine kinase: GZ22_00050, GZ22_09665.
  CMP <=> Cytidine. dATP + Cytidine <=> dADP + CMP (R01548). Catalysed by uridine kinase: GZ22_00050, GZ22_09665.
  CMP <=> Cytidine. dGTP + Cytidine <=> dGDP + CMP (R02091). Catalysed by uridine kinase: GZ22_00050, GZ22_09665.
  CMP <=> Cytidine. dCTP + Cytidine <=> dCDP + CMP (R02371). Catalysed by uridine kinase: GZ22_00050, GZ22_09665.
  CMP <=> Cytidine. dUTP + Cytidine <=> dUDP + CMP (R02372). Catalysed by uridine kinase: GZ22_00050, GZ22_09665.
  CDP <=> CMP. ATP + CMP <=> ADP + CDP (R00512, EC 2.7.4.25). Catalysed by CMP/dCMP kinase: GZ22_08475.
  dUDP <=> dUMP. ATP + dUMP <=> ADP + dUDP (R02098, EC 2.7.4.9). Catalysed by dTMP kinase: GZ22_11480.
  dUMP <=> dCMP. dCMP + H2O <=> dUMP + Ammonia (R01663, EC 3.5.4.12). Catalysed by dCMP deaminase: GZ22_09540.
  D-Lysine <=> 6-Amino-2-oxohexanoate. D-Lysine + 2-Oxo acid <=> 6-Amino-2-oxohexanoate + D-Amino acid (R02851, EC 2.6.1.21). Catalysed by D-alanine transaminase: GZ22_04475.
  L-Serine <=> Dehydroalanine. L-Serine <=> Dehydroalanine + H2O (R00590, EC 4.3.1.17). Catalysed by L-serine dehydratase: GZ22_06665, GZ22_06670.
  L-Serine <=> 5,10-Methylenetetrahydromethanopterin. L-Serine + 5,6,7,8-Tetrahydromethanopterin <=> 5,10-Methylenetetrahydromethanopterin + Glycine + H2O (R09099, EC 2.1.2.1). Catalysed by glycine hydroxymethyltransferase: GZ22_15255.
  Chitobiose <=> N-Acetyl-D-glucosamine. Chitobiose + H2O <=> 2 N-Acetyl-D-glucosamine (R00022, EC 3.2.1.52). Catalysed by beta-N-acetylhexosaminidase: GZ22_07960; hexosaminidase: GZ22_15930.
  Uroporphyrinogen I <=> Coproporphyrinogen I. Uroporphyrinogen I <=> Coproporphyrinogen I + 4 CO2 (R04972, EC 4.1.1.37). Catalysed by uroporphyrinogen decarboxylase: GZ22_04930.
  Heme <=> Heme O. Heme + H2O + trans,trans-Farnesyl diphosphate <=> Heme O + Diphosphate (R07411, EC 2.5.1.141). Catalysed by heme o synthase: GZ22_06260.
  Heme O <=> Heme A. Heme O + H2O + 2 Acceptor <=> Heme A + 2 Reduced acceptor (R07412, EC 1.17.99.9). Catalysed by heme a synthase: GZ22_06255, GZ22_13195.
  Hydroxyproline <=> L-1-Pyrroline-3-hydroxy-5-carboxylate. Hydroxyproline + NAD+ <=> L-1-Pyrroline-3-hydroxy-5-carboxylate + NADH + H+ (R03291, EC 1.5.1.2). Catalysed by pyrroline-5-carboxylate reductase: GZ22_11645, GZ22_12075.
  Hydroxyproline <=> L-1-Pyrroline-3-hydroxy-5-carboxylate. Hydroxyproline + NADP+ <=> L-1-Pyrroline-3-hydroxy-5-carboxylate + NADPH + H+ (R03293, EC 1.5.1.2). Catalysed by pyrroline-5-carboxylate reductase: GZ22_11645, GZ22_12075.
  alpha-D-Ribose 1-phosphate <=> D-Ribose 5-phosphate (R01057, EC 5.4.2.2, 5.4.2.7). Catalysed by phosphoglucomutase: GZ22_15000; phosphopentomutase: GZ22_08700.
  UMP <=> Uridine. UMP + H2O <=> Uridine + Orthophosphate (R00963, EC 3.1.3.5). Catalysed by 5'/3'-nucleotidase: GZ22_05640.
  UMP <=> Uracil. UMP + Diphosphate <=> Uracil + 5-Phospho-alpha-D-ribose 1-diphosphate (R00966, EC 2.4.2.9). Catalysed by uracil phosphoribosyltransferase: upp (GZ22_15260); pyrimidine operon attenuation protein / uracil phosphoribosyltransferase: GZ22_06485.
  UMP <=> Uridine. UTP + Uridine <=> UDP + UMP (R00967). Catalysed by uridine kinase: GZ22_00050, GZ22_09665.
  UMP <=> Uridine. GTP + Uridine <=> GDP + UMP (R00968, EC 2.7.1.48). Catalysed by uridine kinase: GZ22_00050, GZ22_09665.
  UMP <=> Uridine. ITP + Uridine <=> IDP + UMP (R00970). Catalysed by uridine kinase: GZ22_00050, GZ22_09665.
  UMP <=> Uridine. dGTP + Uridine <=> dGDP + UMP (R01880). Catalysed by uridine kinase: GZ22_00050, GZ22_09665.
  UMP <=> Uridine. dTTP + Uridine <=> dTDP + UMP (R02097). Catalysed by uridine kinase: GZ22_00050, GZ22_09665.
  UMP <=> Uridine. dCTP + Uridine <=> dCDP + UMP (R02327). Catalysed by uridine kinase: GZ22_00050, GZ22_09665.
  UMP <=> Uridine. dUTP + Uridine <=> dUDP + UMP (R02332). Catalysed by uridine kinase: GZ22_00050, GZ22_09665.
  Thiamin diphosphate <=> Thiamin monophosphate. Thiamin diphosphate + H2O <=> Thiamin monophosphate + Orthophosphate (R00615, EC 3.6.1.-). Catalysed by ribosome biogenesis GTPase / thiamine phosphate phosphatase: GZ22_06630, GZ22_15155.
  Thiamin diphosphate <=> Thiamin triphosphate. Thiamin diphosphate + ADP <=> Thiamin triphosphate + AMP (R11319, EC 2.7.4.3). Catalysed by adenylate kinase: GZ22_17900.
  Inositol 1-phosphate <=> myo-Inositol. Inositol 1-phosphate + H2O <=> myo-Inositol + Orthophosphate (R01185, EC 3.1.3.25). Catalysed by myo-inositol-1(or 4)-monophosphatase: GZ22_06220.
  myo-Inositol <=> 2,4,6/3,5-Pentahydroxycyclohexanone. myo-Inositol + NAD+ <=> 2,4,6/3,5-Pentahydroxycyclohexanone + NADH + H+ (R01183, EC 1.1.1.18). Catalysed by myo-inositol 2-dehydrogenase / D-chiro-inositol 1-dehydrogenase: GZ22_16890.
  Links Menaquinol and Menaquinone. 2 Menaquinol + Oxygen + n H+ <=> 2 Menaquinone + 2 H2O + n H+ (R09492, EC 7.1.1.5). Catalysed by cytochrome aa3-600 menaquinol oxidase subunit I: GZ22_17080; cytochrome aa3-600 menaquinol oxidase subunit III: GZ22_17085; cytochrome aa3-600 menaquinol oxidase subunit IV: GZ22_17090.
  Menaquinone <=> Menaquinol. Menaquinone + H+ + NADH <=> Menaquinol + NAD+ (R02964, EC 1.6.5.2). Catalysed by NAD(P)H dehydrogenase (quinone): GZ22_03750; NAD(P)H dehydrogenase (quinone): GZ22_12945; NAD(P)H dehydrogenase (quinone): GZ22_02695.
  2-Polyprenyl-6-methoxy-1,4-benzoquinone <=> 2-Polyprenyl-3-methyl-6-methoxy-1,4-benzoquinone. 2-Polyprenyl-6-methoxy-1,4-benzoquinone + S-Adenosyl-L-methionine <=> 2-Polyprenyl-3-methyl-6-methoxy-1,4-benzoquinone + S-Adenosyl-L-homocysteine (R08774). Catalysed by demethylmenaquinone methyltransferase / 2-methoxy-6-polyprenyl-1,4-benzoquinol methylase: GZ22_08420.
  Links Ubiquinol and Ubiquinone. 2 Ubiquinol + Oxygen + 4 H+ <=> 2 Ubiquinone + 2 H2O + 4 H+ (R11325, EC 7.1.1.7). Catalysed by cytochrome bd ubiquinol oxidase subunit I: GZ22_04405, GZ22_06115; cytochrome bd ubiquinol oxidase subunit II: GZ22_04410, GZ22_06120.
  L-Homocysteine <=> Hydrogen sulfide. L-Homocysteine + H2O <=> Hydrogen sulfide + Ammonia + 2-Oxobutanoate (R01283, EC 4.4.1.2). Catalysed by cystathionine gamma-lyase / homocysteine desulfhydrase: GZ22_04630.
  meso-2,6-Diaminoheptanedioate <=> UDP-N-acetylmuramoyl-L-alanyl-gamma-D-glutamyl-meso-2,6-diaminopimelate. ATP + UDP-N-acetylmuramoyl-L-alanyl-D-glutamate + meso-2,6-Diaminoheptanedioate <=> ADP + Orthophosphate + UDP-N-acetylmuramoyl-L-alanyl-gamma-D-glutamyl-meso-2,6-diaminopimelate (R02788, EC 6.3.2.13). Catalysed by UDP-N-acetylmuramoyl-L-alanyl-D-glutamate--2,6-diaminopimelate ligase: GZ22_03000, GZ22_06375.
  UDP-N-acetylmuramoyl-L-alanyl-gamma-D-glutamyl-meso-2,6-diaminopimelate <=> UDP-N-acetylmuramoyl-L-alanyl-D-glutamyl-6-carboxy-L-lysyl-D-alanyl-D-alanine. ATP + UDP-N-acetylmuramoyl-L-alanyl-gamma-D-glutamyl-meso-2,6-diaminopimelate + D-Alanyl-D-alanine <=> ADP + Orthophosphate + UDP-N-acetylmuramoyl-L-alanyl-D-glutamyl-6-carboxy-L-lysyl-D-alanyl-D-alanine (R04617, EC 6.3.2.10). Catalysed by UDP-N-acetylmuramoyl-tripeptide--D-alanyl-D-alanine ligase: GZ22_06380.
  UDP-N-acetylmuramoyl-L-alanyl-D-glutamyl-6-carboxy-L-lysyl-D-alanyl-D-alanine <=> Undecaprenyl-diphospho-N-acetylmuramoyl-L-alanyl-D-glutamyl-meso-2,6-diaminopimeloyl-D-alanyl-D-alanine. UDP-N-acetylmuramoyl-L-alanyl-D-glutamyl-6-carboxy-L-lysyl-D-alanyl-D-alanine + di-trans,poly-cis-Undecaprenyl phosphate <=> UMP + Undecaprenyl-diphospho-N-acetylmuramoyl-L-alanyl-D-glutamyl-meso-2,6-diaminopimeloyl-D-alanyl-D-alanine (R05630, EC 2.7.8.13). Catalysed by phospho-N-acetylmuramoyl-pentapeptide-transferase: GZ22_06385.
  Undecaprenyl-diphospho-N-acetylmuramoyl-L-alanyl-D-glutamyl-meso-2,6-diaminopimeloyl-D-alanyl-D-alanine <=> Undecaprenyl-diphospho-N-acetylmuramoyl-(N-acetylglucosamine)-L-alanyl-D-glutamyl-meso-2,6-diaminopimeloyl-D-alanyl-D-alanine. Undecaprenyl-diphospho-N-acetylmuramoyl-L-alanyl-D-glutamyl-meso-2,6-diaminopimeloyl-D-alanyl-D-alanine + UDP-N-acetyl-alpha-D-glucosamine <=> Undecaprenyl-diphospho-N-acetylmuramoyl-(N-acetylglucosamine)-L-alanyl-D-glutamyl-meso-2,6-diaminopimeloyl-D-alanyl-D-alanine + UDP (R05032, EC 2.4.1.227). Catalysed by UDP-N-acetylglucosamine--N-acetylmuramyl-(pentapeptide) pyrophosphoryl-undecaprenol N-acetylglucosamine transferase: GZ22_04565.
  Sucrose <=> D-Glucose + D-Fructose. Sucrose + H2O <=> D-Fructose + D-Glucose (R00801, EC 3.2.1.10). Catalysed by oligo-1,6-glucosidase: GZ22_12780.
  D-Glucose <=> Sucrose. D-Glucose + Levan <=> Sucrose + Levan (R05140, EC 2.4.1.10). Catalysed by levansucrase: GZ22_13470.
  alpha,alpha'-Trehalose 6-phosphate <=> D-Glucose. H2O + alpha,alpha'-Trehalose 6-phosphate <=> D-Glucose + D-Glucose 6-phosphate (R00837, EC 3.2.1.93). Catalysed by trehalose-6-phosphate hydrolase: GZ22_01210.
  Cellobiose <=> D-Glucose. Cellobiose + H2O <=> 2 D-Glucose (R00306, EC 3.2.1.21). Catalysed by beta-glucosidase: GZ22_07910, GZ22_16125.
  Cellodextrin <=> Cellobiose. Cellodextrin + (n-2) H2O <=> (n-2) D-Glucose + Cellobiose (R02887, EC 3.2.1.21). Catalysed by beta-glucosidase: GZ22_07910, GZ22_16125.
  beta-D-Glucoside <=> D-Glucose. beta-D-Glucoside + H2O <=> D-Glucose + ROH (R03527, EC 3.2.1.21). Catalysed by beta-glucosidase: GZ22_07910, GZ22_16125.
  D-Glucuronolactone <=> D-Glucarate. D-Glucuronolactone + NAD+ + 2 H2O <=> D-Glucarate + NADH + H+ (R02957, EC 1.2.1.3). Catalysed by aldehyde dehydrogenase (NAD+): GZ22_04260, GZ22_14185.
  D-Glucarate <=> 5-Dehydro-4-deoxy-D-glucarate. D-Glucarate <=> 5-Dehydro-4-deoxy-D-glucarate + H2O (R02752, EC 4.2.1.40). Catalysed by glucarate dehydratase: gudD (GZ22_13860).
  5-Dehydro-4-deoxy-D-glucarate <=> 2,5-Dioxopentanoate. 5-Dehydro-4-deoxy-D-glucarate <=> 2,5-Dioxopentanoate + H2O + CO2 (R02279, EC 4.2.1.41). Catalysed by 5-dehydro-4-deoxyglucarate dehydratase: GZ22_13845.
  2,5-Dioxopentanoate <=> 2-Oxoglutarate. 2,5-Dioxopentanoate + NAD+ + H2O <=> 2-Oxoglutarate + NADH + H+ (R11768, EC 1.2.1.-). Catalysed by alpha-ketoglutaric semialdehyde dehydrogenase: GZ22_13850.
  D-Glucarate <=> 2-Dehydro-3-deoxy-D-glucarate. D-Glucarate <=> 2-Dehydro-3-deoxy-D-glucarate + H2O (R08056, EC 4.2.1.40). Catalysed by glucarate dehydratase: gudD.
  L-Xylulose <=> L-Xylulose 1-phosphate. ATP + L-Xylulose <=> ADP + L-Xylulose 1-phosphate (R01902, EC 2.7.1.5). Catalysed by rhamnulokinase: GZ22_08900.
  L-Arabinose <=> L-Ribulose (R01761, EC 5.3.1.4). Catalysed by L-arabinose isomerase: GZ22_02575, GZ22_08840.
  O-Succinyl-L-homoserine <=> 2-Oxobutanoate. O-Succinyl-L-homoserine + H2O <=> 2-Oxobutanoate + Succinate + Ammonia (R00999, EC 2.5.1.48). Catalysed by cystathionine gamma-synthase: GZ22_04200.
  O-Succinyl-L-homoserine <=> L-Homocysteine. O-Succinyl-L-homoserine + Hydrogen sulfide <=> L-Homocysteine + Succinate (R01288, EC 2.5.1.48). Catalysed by cystathionine gamma-synthase: GZ22_04200.
  Indole-3-acetaldehyde <=> Indole-3-acetate. Indole-3-acetaldehyde + NAD+ + H2O <=> Indole-3-acetate + NADH + H+ (R02678, EC 1.2.1.3). Catalysed by aldehyde dehydrogenase (NAD+): GZ22_04260, GZ22_14185.
  (Indol-3-yl)acetamide <=> Indole-3-acetate. (Indol-3-yl)acetamide + H2O <=> Indole-3-acetate + Ammonia (R03096, EC 3.5.1.4). Catalysed by amidase: GZ22_11960, GZ22_14700.
  3-Hydroxyanthranilate <=> Cinnavalininate. 2 3-Hydroxyanthranilate + 4 Oxygen <=> Cinnavalininate + 2 Superoxide + 2 Hydrogen peroxide + 2 H+ (R02670, EC 1.11.1.6). Catalysed by catalase: GZ22_07645, GZ22_16975.
  Nicotinate D-ribonucleotide <=> Nicotinate. Nicotinate D-ribonucleotide + Diphosphate + ADP + Orthophosphate <=> Nicotinate + 5-Phospho-alpha-D-ribose 1-diphosphate + ATP + H2O + H+ (R01724, EC 6.3.4.21). Catalysed by nicotinate phosphoribosyltransferase: GZ22_00500, GZ22_03775.
  Nicotinate D-ribonucleotide <=> Nicotinate D-ribonucleoside. Nicotinate D-ribonucleotide + H2O <=> Nicotinate D-ribonucleoside + Orthophosphate (R03346, EC 3.1.3.5). Catalysed by 5'/3'-nucleotidase: GZ22_05640.
  Nicotinate D-ribonucleoside <=> Nicotinate. Nicotinate D-ribonucleoside + Orthophosphate <=> Nicotinate + alpha-D-Ribose 1-phosphate + H+ (R02295, EC 2.4.2.1). Catalysed by purine-nucleoside phosphorylase: GZ22_08695; purine-nucleoside phosphorylase: GZ22_17425.
  NAD+ <=> NADP+. ATP + NAD+ <=> ADP + NADP+ (R00104, EC 2.7.1.23). Catalysed by NAD+ kinase: ppnK (GZ22_05205).
  NAD+ <=> Nicotinamide. NAD+ + Histone N6-acetyl-L-lysine + H2O <=> Nicotinamide + Histone-L-lysine + O-Acetyl-ADP-ribose + H+ (R10633, EC 2.3.1.286). Catalysed by NAD-dependent protein deacetylase/lipoamidase: GZ22_11840.
  NAD+ <=> Nicotinamide. NAD+ + Protein N6-acetyl-L-lysine + H2O <=> Nicotinamide + Protein lysine + O-Acetyl-ADP-ribose + H+ (R10634, EC 2.3.1.286). Catalysed by NAD-dependent protein deacetylase/lipoamidase: GZ22_11840.
  dGDP <=> dGTP. dGTP + Pyruvate <=> dGDP + Phosphoenolpyruvate (R01858, EC 2.7.1.40). Catalysed by pyruvate kinase: GZ22_10810.
  dGDP <=> dGMP. ATP + dGMP <=> ADP + dGDP (R02090, EC 2.7.4.8). Catalysed by guanylate kinase: GZ22_06590.
  dCDP <=> dCMP. ATP + dCMP <=> ADP + dCDP (R01665, EC 2.7.4.25). Catalysed by CMP/dCMP kinase: GZ22_08475.
  4-Methyl-2-oxopentanoate <=> L-Leucine. L-Leucine + H2O + NAD+ <=> 4-Methyl-2-oxopentanoate + Ammonia + NADH + H+ (R01088, EC 1.4.1.9). Catalysed by leucine dehydrogenase: GZ22_08820.
  Links Enzyme N6-(lipoyl)lysine + 4-Methyl-2-oxopentanoate and [Dihydrolipoyllysine-residue (2-methylpropanoyl)transferase] S-(3-methylbutanoyl)dihydrolipoyllysine. 4-Methyl-2-oxopentanoate + Enzyme N6-(lipoyl)lysine <=> [Dihydrolipoyllysine-residue (2-methylpropanoyl)transferase] S-(3-methylbutanoyl)dihydrolipoyllysine + CO2 (R01702, EC 1.2.4.4). Catalysed by 2-oxoisovalerate dehydrogenase E1 component subunit alpha: GZ22_08805; 2-oxoisovalerate dehydrogenase E1 component subunit beta: GZ22_08800.
  L-Alanine <=> Pyruvate. L-Alanine + NAD+ + H2O <=> Pyruvate + Ammonia + NADH + H+ (R00396, EC 1.4.1.1). Catalysed by alanine dehydrogenase: GZ22_10870.
  L-Alanine <=> D-Alanine (R00401, EC 5.1.1.1). Catalysed by alanine racemase: GZ22_01835.
  2,3-Dihydroxytoluene <=> 2-Hydroxy-6-keto-2,4-heptadienoate. 2,3-Dihydroxytoluene + Oxygen <=> 2-Hydroxy-6-keto-2,4-heptadienoate (R04089, EC 1.13.11.2). Catalysed by catechol 2,3-dioxygenase: GZ22_14055.
  N(omega)-Hydroxyarginine <=> Nitric oxide. 2 N(omega)-Hydroxyarginine + Reduced flavodoxin + 2 Oxygen <=> 2 L-Citrulline + 2 Nitric oxide + Oxidized flavodoxin + 2 H2O (R11713, EC 1.14.14.47). Catalysed by nitric-oxide synthase, bacterial: GZ22_17055.
  4-Guanidinobutanamide <=> 4-Guanidinobutanoate. 4-Guanidinobutanamide + H2O <=> 4-Guanidinobutanoate + Ammonia (R03180, EC 3.5.1.4). Catalysed by amidase: GZ22_11960, GZ22_14700.
  D-Arginine <=> 5-Guanidino-2-oxopentanoate. D-Arginine + 2-Oxo acid <=> 5-Guanidino-2-oxopentanoate + D-Amino acid (R02924, EC 2.6.1.21). Catalysed by D-alanine transaminase: GZ22_04475.
  L-Arginine <=> N(omega)-Hydroxyarginine. 2 L-Arginine + 2 Reduced flavodoxin + 2 Oxygen <=> 2 N(omega)-Hydroxyarginine + 2 Oxidized flavodoxin + 2 H2O (R11712, EC 1.14.14.47). Catalysed by nitric-oxide synthase, bacterial: GZ22_17055.
  L-Citrulline <=> L-Arginine. 2 L-Arginine + 3 Reduced flavodoxin + 4 Oxygen <=> 2 L-Citrulline + 2 Nitric oxide + 3 Oxidized flavodoxin + 4 H2O (R11711, EC 1.14.14.47). Catalysed by nitric-oxide synthase, bacterial: GZ22_17055.
  Indole <=> L-Tryptophan. L-Serine + Indole <=> L-Tryptophan + H2O (R00674, EC 4.2.1.20). Catalysed by tryptophan synthase alpha chain: GZ22_14810; tryptophan synthase beta chain: GZ22_14805.
  Pyridoxamine phosphate <=> Pyridoxamine. ATP + Pyridoxamine <=> ADP + Pyridoxamine phosphate (R02493, EC 2.7.1.35). Catalysed by pyridoxine kinase: GZ22_14950.
  D-Glucono-1,5-lactone <=> beta-D-Glucose. beta-D-Glucose + NAD+ <=> D-Glucono-1,5-lactone + NADH + H+ (R01520, EC 1.1.1.47). Catalysed by glucose 1-dehydrogenase: GZ22_00975, GZ22_04430.
  D-Glucono-1,5-lactone <=> beta-D-Glucose. beta-D-Glucose + NADP+ <=> D-Glucono-1,5-lactone + NADPH + H+ (R01521, EC 1.1.1.47). Catalysed by glucose 1-dehydrogenase: GZ22_00975, GZ22_04430.
  D-Gluconic acid <=> 6-Phospho-D-gluconate. ATP + D-Gluconic acid <=> ADP + 6-Phospho-D-gluconate (R01737, EC 2.7.1.12). Catalysed by gluconokinase: GZ22_15990.
  2-Dehydro-3-deoxy-D-gluconate <=> (4S)-4,6-Dihydroxy-2,5-dioxohexanoate. 2-Dehydro-3-deoxy-D-gluconate + NAD+ <=> (4S)-4,6-Dihydroxy-2,5-dioxohexanoate + NADH + H+ (R01542, EC 1.1.1.127). Catalysed by 2-dehydro-3-deoxy-D-gluconate 5-dehydrogenase: GZ22_12540.
  O-Phospho-L-serine <=> L-Cysteine. O-Phospho-L-serine + Hydrogen sulfide <=> L-Cysteine + Orthophosphate (R07274, EC 2.5.1.47). Catalysed by cysteine synthase: GZ22_11215.
  Thiamine <=> 5-(2-Hydroxyethyl)-4-methylthiazole + 4-Amino-5-hydroxymethyl-2-methylpyrimidine. Thiamine + H2O <=> 4-Amino-5-hydroxymethyl-2-methylpyrimidine + 5-(2-Hydroxyethyl)-4-methylthiazole + H+ (R02133, EC 3.5.99.2). Catalysed by thiaminase (transcriptional activator TenA): GZ22_01405.
  4-Amino-5-aminomethyl-2-methylpyrimidine <=> 4-Amino-5-hydroxymethyl-2-methylpyrimidine. 4-Amino-5-aminomethyl-2-methylpyrimidine + H2O <=> 4-Amino-5-hydroxymethyl-2-methylpyrimidine + Ammonia (R09993, EC 3.5.99.2). Catalysed by thiaminase (transcriptional activator TenA): GZ22_01405.
  Thymine <=> Thymidine. Thymidine + Orthophosphate <=> Thymine + 2-Deoxy-D-ribose 1-phosphate (R01570, EC 2.4.2.2). Catalysed by pyrimidine-nucleoside phosphorylase: deoA.
  Thymidine <=> dTMP. ATP + Thymidine <=> ADP + dTMP (R01567, EC 2.7.1.21). Catalysed by thymidine kinase: GZ22_15200.
  Thymidine <=> dTMP. dTMP + H2O <=> Thymidine + Orthophosphate (R01569, EC 3.1.3.5). Catalysed by 5'/3'-nucleotidase: GZ22_05640.
  Coenzyme F420 <=> Coenzyme F420-3. ATP + Coenzyme F420 + L-Glutamate <=> ADP + Coenzyme F420-3 + Orthophosphate (R09401, EC 6.3.2.32). Catalysed by gamma-F420-2:alpha-L-glutamate ligase: GZ22_09970.
  Biotin <=> Biotinyl-5'-AMP. ATP + Biotin <=> Diphosphate + Biotinyl-5'-AMP (R01074, EC 6.3.4.15). Catalysed by BirA family transcriptional regulator, biotin operon repressor / biotin---[acetyl-CoA-carboxylase] ligase: GZ22_08300.
  Biotinyl-5'-AMP <=> Holo-[carboxylase]. Biotinyl-5'-AMP + Apo-[carboxylase] <=> AMP + Holo-[carboxylase] (R05145, EC 6.3.4.15). Catalysed by BirA family transcriptional regulator, biotin operon repressor / biotin---[acetyl-CoA-carboxylase] ligase: GZ22_08300.
  HCO3- <=> CO2. HCO3- + H+ <=> CO2 + H2O (R10092, EC 4.2.1.1). Catalysed by carbonic anhydrase: GZ22_04570; carbonic anhydrase: GZ22_17580.
  Tetrahydrobiopterin <=> 7,8-Dihydrobiopterin. Tetrahydrobiopterin + NADP+ <=> 7,8-Dihydrobiopterin + NADPH + H+ (R11765, EC 1.5.1.3). Catalysed by dihydrofolate reductase: GZ22_08105.
  Naringenin 7-O-beta-D-glucoside <=> Naringin. Naringin + H2O <=> Naringenin 7-O-beta-D-glucoside + beta-L-Rhamnose (R13064, EC 3.2.1.40). Catalysed by alpha-L-rhamnosidase: GZ22_03500.
  Naringenin <=> Naringenin 7-O-beta-D-glucoside. Naringenin 7-O-beta-D-glucoside + H2O <=> Naringenin + beta-D-Glucose (R13081, EC 3.2.1.21). Catalysed by beta-glucosidase: GZ22_07910, GZ22_16125.
  (S)-4-Hydroxymandelonitrile <=> Dhurrin. Dhurrin + H2O <=> (S)-4-Hydroxymandelonitrile + beta-D-Glucose (R10035, EC 3.2.1.21). Catalysed by beta-glucosidase: GZ22_07910, GZ22_16125.
  Reduced FMN <=> FMN. Reduced FMN + NADP+ <=> FMN + NADPH + H+ (R05706, EC 1.5.1.38, 1.5.1.39). Catalysed by FMN reductase: GZ22_02450, GZ22_02720; FMN reductase (NADPH): GZ22_04490; FMN reductase [NAD(P)H]: GZ22_00705.
  L-Ribulose 5-phosphate <=> L-Ribulose. ATP + L-Ribulose <=> ADP + L-Ribulose 5-phosphate (R02439, EC 2.7.1.16). Catalysed by L-ribulokinase: GZ22_02570.
  S-(Hydroxymethyl)glutathione <=> S-Formylglutathione. S-(Hydroxymethyl)glutathione + NAD+ <=> S-Formylglutathione + NADH + H+ (R06983, EC 1.1.1.284). Catalysed by S-(hydroxymethyl)glutathione dehydrogenase / alcohol dehydrogenase: GZ22_00730, GZ22_03835.
  Dopamine <=> 3-Methoxytyramine. S-Adenosyl-L-methionine + Dopamine <=> S-Adenosyl-L-homocysteine + 3-Methoxytyramine (R04301, EC 2.1.1.6). Catalysed by catechol O-methyltransferase: GZ22_03150.
  Homovanillate <=> 3,4-Dihydroxyphenylacetate. S-Adenosyl-L-methionine + 3,4-Dihydroxyphenylacetate <=> S-Adenosyl-L-homocysteine + Homovanillate (R03304, EC 2.1.1.6). Catalysed by catechol O-methyltransferase: GZ22_03150.
  5-Oxoproline <=> L-Glutamate. ATP + 5-Oxoproline + 2 H2O <=> ADP + Orthophosphate + L-Glutamate (R00251, EC 3.5.2.9). Catalysed by 5-oxoprolinase (ATP-hydrolysing) subunit A: GZ22_13490.
  Propanoate <=> Propanoyl-CoA. ATP + Propanoate + CoA <=> AMP + Diphosphate + Propanoyl-CoA (R00925, EC 6.2.1.1). Catalysed by acetyl-CoA synthetase: GZ22_03680, GZ22_11595, GZ22_16785.
  Propanoate <=> Propanoyl phosphate. ATP + Propanoate <=> ADP + Propanoyl phosphate (R01353, EC 2.7.2.1). Catalysed by acetate kinase: GZ22_10875.
  D-Tagatose 6-phosphate <=> D-Tagatose 1,6-bisphosphate. D-Tagatose 6-phosphate + ATP <=> D-Tagatose 1,6-bisphosphate + ADP (R03236, EC 2.7.1.11). Catalysed by 6-phosphofructokinase 1: GZ22_10815, GZ22_16205.
  D-Tagatose 6-phosphate <=> D-Tagatose 1,6-bisphosphate. CTP + D-Tagatose 6-phosphate <=> CDP + D-Tagatose 1,6-bisphosphate (R03237, EC 2.7.1.11). Catalysed by 6-phosphofructokinase 1: GZ22_10815, GZ22_16205.
  D-Tagatose 6-phosphate <=> D-Tagatose 1,6-bisphosphate. UTP + D-Tagatose 6-phosphate <=> UDP + D-Tagatose 1,6-bisphosphate (R03238, EC 2.7.1.11). Catalysed by 6-phosphofructokinase 1: GZ22_10815, GZ22_16205.
  D-Tagatose 6-phosphate <=> D-Tagatose 1,6-bisphosphate. ITP + D-Tagatose 6-phosphate <=> IDP + D-Tagatose 1,6-bisphosphate (R03239, EC 2.7.1.11). Catalysed by 6-phosphofructokinase 1: GZ22_10815, GZ22_16205.
  myo-Inositol 4-phosphate <=> myo-Inositol. myo-Inositol 4-phosphate + H2O <=> myo-Inositol + Orthophosphate (R01186, EC 3.1.3.25). Catalysed by myo-inositol-1(or 4)-monophosphatase: GZ22_06220.
  Glycerone <=> Glycerol. Glycerol + NAD+ <=> Glycerone + NADH + H+ (R01034, EC 1.1.1.6). Catalysed by glycerol dehydrogenase: GZ22_01280.
  Agmatine <=> N-Carbamoylputrescine. Agmatine + H2O <=> N-Carbamoylputrescine + Ammonia (R01416, EC 3.5.3.12). Catalysed by agmatine deiminase: GZ22_14295.
  N-Carbamoylputrescine <=> Putrescine. N-Carbamoylputrescine + H2O <=> Putrescine + CO2 + Ammonia (R01152, EC 3.5.1.53). Catalysed by N-carbamoylputrescine amidase: GZ22_14300.
  4-Aminobutyraldehyde <=> 4-Aminobutanoate. 4-Aminobutyraldehyde + NADP+ + H2O <=> 4-Aminobutanoate + NADPH + H+ (R01986, EC 1.2.1.3). Catalysed by aldehyde dehydrogenase (NAD+): GZ22_04260, GZ22_14185.
  4-Aminobutyraldehyde <=> 4-Aminobutanoate. 4-Aminobutyraldehyde + NAD+ + H2O <=> 4-Aminobutanoate + NADH + H+ (R02549, EC 1.2.1.3). Catalysed by aldehyde dehydrogenase (NAD+): GZ22_04260, GZ22_14185.
  Putrescine <=> N-Acetylputrescine. Acetyl-CoA + Putrescine <=> CoA + N-Acetylputrescine (R01154, EC 2.3.1.57). Catalysed by diamine N-acetyltransferase: GZ22_12570.
  Agmatine <=> N1-[(S)-3-amino-3-carboxypropyl]agmatine. N1-[(S)-3-amino-3-carboxypropyl]agmatine + NADP+ + H2O <=> Agmatine + L-Aspartate 4-semialdehyde + NADPH + H+ (R13291, EC 1.5.1.55). Catalysed by carboxyaminopropylagmatine dehydrogenase: GZ22_07665.
  N1-[(S)-3-amino-3-carboxypropyl]agmatine <=> N1-(3-Aminopropyl)agmatine. N1-[(S)-3-amino-3-carboxypropyl]agmatine <=> N1-(3-Aminopropyl)agmatine + CO2 (R13284, EC 4.1.1.127). Catalysed by carboxyaminopropylagmatine decarboxylase: GZ22_07660.
  L-Adrenaline <=> L-Metanephrine. S-Adenosyl-L-methionine + L-Adrenaline <=> S-Adenosyl-L-homocysteine + L-Metanephrine (R02920, EC 2.1.1.6). Catalysed by catechol O-methyltransferase: GZ22_03150.
  3,4-Dihydroxymandelaldehyde <=> 3,4-Dihydroxyphenylethyleneglycol. 3,4-Dihydroxyphenylethyleneglycol + NAD+ <=> 3,4-Dihydroxymandelaldehyde + NADH + H+ (R04880, EC 1.1.1.1). Catalysed by S-(hydroxymethyl)glutathione dehydrogenase / alcohol dehydrogenase: GZ22_00730, GZ22_03835.
  3,4-Dihydroxyphenylethyleneglycol <=> 3-Methoxy-4-hydroxyphenylethyleneglycol. S-Adenosyl-L-methionine + 3,4-Dihydroxyphenylethyleneglycol <=> S-Adenosyl-L-homocysteine + 3-Methoxy-4-hydroxyphenylethyleneglycol (R04881, EC 2.1.1.6). Catalysed by catechol O-methyltransferase: GZ22_03150.
  3,4-Dihydroxymandelate <=> 3-Methoxy-4-hydroxymandelate. S-Adenosyl-L-methionine + 3,4-Dihydroxymandelate <=> S-Adenosyl-L-homocysteine + 3-Methoxy-4-hydroxymandelate (R04887, EC 2.1.1.6). Catalysed by catechol O-methyltransferase: GZ22_03150.
  L-Noradrenaline <=> L-Normetanephrine. S-Adenosyl-L-methionine + L-Noradrenaline <=> S-Adenosyl-L-homocysteine + L-Normetanephrine (R02534, EC 2.1.1.6). Catalysed by catechol O-methyltransferase: GZ22_03150.
  Creatinine <=> N-Methylhydantoin. Creatinine + H2O <=> N-Methylhydantoin + Ammonia (R02922, EC 3.5.4.21). Catalysed by cytosine/creatinine deaminase: GZ22_13365.
  N-Methylhydantoin <=> N-Carbamoylsarcosine. ATP + N-Methylhydantoin + 2 H2O <=> ADP + Orthophosphate + N-Carbamoylsarcosine (R03187, EC 3.5.2.14). Catalysed by N-methylhydantoinase A: GZ22_03285; N-methylhydantoinase B: GZ22_03290.
  L-Glutamate 5-semialdehyde <=> L-Glutamate. L-Glutamate 5-semialdehyde + NAD+ + H2O <=> L-Glutamate + NADH + H+ (R00245, EC 1.2.1.88). Catalysed by 1-pyrroline-5-carboxylate dehydrogenase: GZ22_15895.
  3'-Phosphoadenylyl sulfate <=> Adenylyl sulfate. 3'-Phosphoadenylyl sulfate + H2O <=> Adenylyl sulfate + Orthophosphate (R00508, EC 3.1.3.7). Catalysed by bifunctional oligoribonuclease and PAP phosphatase NrnA: GZ22_10850.
  Galactitol <=> Galactitol 1-phosphate. Galactitol + Protein N(pi)-phospho-L-histidine <=> Galactitol 1-phosphate + Protein histidine (R05570, EC 2.7.1.200). Catalysed by galactitol PTS system EIIA component: GZ22_11005; galactitol PTS system EIIB component: GZ22_11000; galactitol PTS system EIIC component: gatC (GZ22_10995).
  D-Galactose <=> D-Tagatose (R13545, EC 5.3.1.4). Catalysed by L-arabinose isomerase: GZ22_02575, GZ22_08840.
  Arabinan <=> L-Arabinose. Arabinan + H2O <=> Arabinan + L-Arabinose (R01762, EC 3.2.1.55). Catalysed by alpha-L-arabinofuranosidase: GZ22_02605, GZ22_02625.
  Lactose <=> alpha-D-Glucose + D-Galactose. Lactose + H2O <=> alpha-D-Glucose + D-Galactose (R01678, EC 3.2.1.23). Catalysed by beta-galactosidase: GZ22_05570.
  Lactose <=> Lactose 6'-phosphate. Protein N(pi)-phospho-L-histidine + Lactose <=> Protein histidine + Lactose 6'-phosphate (R04393, EC 2.7.1.207). Catalysed by lactose PTS system EIIA component: GZ22_12250; lactose PTS system EIICB component: GZ22_12255.
  Lactose 6'-phosphate <=> D-Galactose 6-phosphate. Lactose 6'-phosphate + H2O <=> beta-D-Glucose + D-Galactose 6-phosphate (R03256, EC 3.2.1.85). Catalysed by 6-phospho-beta-galactosidase: GZ22_12245.
  Raffinose <=> Sucrose. Raffinose + H2O <=> D-Galactose + Sucrose (R01103, EC 3.2.1.22). Catalysed by alpha-galactosidase: GZ22_02375; alpha-galactosidase: GZ22_13680.
  Melibiose <=> D-Glucose. Melibiose + H2O <=> D-Galactose + D-Glucose (R01101, EC 3.2.1.22). Catalysed by alpha-galactosidase: GZ22_02375; alpha-galactosidase: GZ22_13680.
  D-Gal alpha 1->6D-Gal alpha 1->6D-Glucose <=> D-Galactose. D-Gal alpha 1->6D-Gal alpha 1->6D-Glucose + H2O <=> D-Galactose + Melibiose (R05549, EC 3.2.1.22). Catalysed by alpha-galactosidase: GZ22_02375; alpha-galactosidase: GZ22_13680.
  Raffinose <=> Stachyose. Stachyose + H2O <=> Raffinose + D-Galactose (R03634, EC 3.2.1.22). Catalysed by alpha-galactosidase: GZ22_02375; alpha-galactosidase: GZ22_13680.
  sn-Glycerol 3-phosphate <=> Glycerone phosphate. sn-Glycerol 3-phosphate + NAD+ <=> Glycerone phosphate + NADH + H+ (R00842, EC 1.1.1.94). Catalysed by glycerol-3-phosphate dehydrogenase (NAD(P)+): gpsA (GZ22_08450).
  sn-Glycerol 3-phosphate <=> Glycerone phosphate. sn-Glycerol 3-phosphate + NADP+ <=> Glycerone phosphate + NADPH + H+ (R00844, EC 1.1.1.94). Catalysed by glycerol-3-phosphate dehydrogenase (NAD(P)+): gpsA.
  sn-Glycerol 3-phosphate <=> Glycerol. ATP + Glycerol <=> ADP + sn-Glycerol 3-phosphate (R00847, EC 2.7.1.30). Catalysed by glycerol kinase: glpK (GZ22_16580).
  sn-Glycerol 3-phosphate <=> Glycerone phosphate. sn-Glycerol 3-phosphate + FAD <=> Glycerone phosphate + FADH2 (R00848, EC 1.1.5.3). Catalysed by glycerol-3-phosphate dehydrogenase: GZ22_16585.
  sn-Glycerol 3-phosphate <=> 1-Acyl-sn-glycerol 3-phosphate. Acyl phosphate + sn-Glycerol 3-phosphate <=> 1-Acyl-sn-glycerol 3-phosphate + Orthophosphate (R12241, EC 2.3.1.275). Catalysed by acyl phosphate:glycerol-3-phosphate acyltransferase: GZ22_07485.
  1,2-Diacyl-sn-glycerol <=> Phosphatidate. ATP + 1,2-Diacyl-sn-glycerol <=> ADP + Phosphatidate (R02240, EC 2.7.1.107). Catalysed by diacylglycerol kinase (ATP): GZ22_03155.
  Diglucosyldiacylglycerol <=> Glycerophosphoglycoglycerolipid. Phosphatidylglycerol + Diglucosyldiacylglycerol <=> 1,2-Diacyl-sn-glycerol + Glycerophosphoglycoglycerolipid (R05081, EC 2.7.8.20). Catalysed by lipoteichoic acid synthase: GZ22_03820, GZ22_08085, GZ22_09165.
  alpha-Kojibiosyldiacylglycerol <=> Glycerophosphoglycoglycerolipid. Phosphatidylglycerol + alpha-Kojibiosyldiacylglycerol <=> 1,2-Diacyl-sn-glycerol + Glycerophosphoglycoglycerolipid (R10849, EC 2.7.8.20). Catalysed by lipoteichoic acid synthase: GZ22_03820, GZ22_08085, GZ22_09165.
